A KEGG organism pathway
Organism: Streptomyces poriferorum (Prokaryotes > Bacteria > Actinomycetota > Streptomyces)
Genes are placed on KEGG's reference pathway by orthology. The organism may not use every step.

## Reaction sequence 1
Step 1: Pyruvate => (S)-2-Acetolactate. (S)-2-Acetolactate + CO2 <=> 2 Pyruvate (R00226, EC 2.2.1.6). Catalysed by acetolactate synthase I/II/III large subunit: P8A21_04665, P8A21_09530, P8A21_13295, P8A21_28325, P8A21_32995; acetolactate synthase I/III small subunit: ilvN (P8A21_28330).
Step 2: (S)-2-Acetolactate <=> 3-Hydroxy-3-methyl-2-oxobutanoic acid (R05071, EC 1.1.1.86). Catalysed by ketol-acid reductoisomerase: ilvC (P8A21_28335).
Step 3: 3-Hydroxy-3-methyl-2-oxobutanoic acid => (R)-2,3-Dihydroxy-3-methylbutanoate. (R)-2,3-Dihydroxy-3-methylbutanoate + NADP+ <=> 3-Hydroxy-3-methyl-2-oxobutanoic acid + NADPH + H+ (R04440, EC 1.1.1.86). Catalysed by ketol-acid reductoisomerase: ilvC.
- Alternative to steps 2-3: (S)-2-Acetolactate => (R)-2,3-Dihydroxy-3-methylbutanoate. (R)-2,3-Dihydroxy-3-methylbutanoate + NADP+ <=> (S)-2-Acetolactate + NADPH + H+ (R04439, EC 1.1.1.86). Catalysed by ketol-acid reductoisomerase: ilvC.
Step 4: (R)-2,3-Dihydroxy-3-methylbutanoate => 3-Methyl-2-oxobutanoic acid. (R)-2,3-Dihydroxy-3-methylbutanoate <=> 3-Methyl-2-oxobutanoic acid + H2O (R04441, EC 4.2.1.9). Catalysed by dihydroxy-acid dehydratase: ilvD (P8A21_17510).
Step 5: 3-Methyl-2-oxobutanoic acid <=> L-Valine. L-Valine + 2-Oxoglutarate <=> 3-Methyl-2-oxobutanoic acid + L-Glutamate (R01214, EC 2.6.1.42). Catalysed by branched-chain amino acid aminotransferase: P8A21_06730, P8A21_28405.
Step 6: New starting compound: 2-Oxobutanoate => (S)-2-Aceto-2-hydroxybutanoate. Pyruvate + 2-Oxobutanoate <=> (S)-2-Aceto-2-hydroxybutanoate + CO2 (R08648, EC 2.2.1.6). Catalysed by acetolactate synthase I/II/III large subunit: P8A21_04665, P8A21_09530, P8A21_13295, P8A21_28325, P8A21_32995; acetolactate synthase I/III small subunit: ilvN.
Step 7: (S)-2-Aceto-2-hydroxybutanoate <=> (R)-3-Hydroxy-3-methyl-2-oxopentanoate (R05069, EC 1.1.1.86). Catalysed by ketol-acid reductoisomerase: ilvC.
Step 8: (R)-3-Hydroxy-3-methyl-2-oxopentanoate => (R)-2,3-Dihydroxy-3-methylpentanoate. (R)-2,3-Dihydroxy-3-methylpentanoate + NADP+ <=> (R)-3-Hydroxy-3-methyl-2-oxopentanoate + NADPH + H+ (R05068, EC 1.1.1.86). Catalysed by ketol-acid reductoisomerase: ilvC.
Step 9: (R)-2,3-Dihydroxy-3-methylpentanoate => (S)-3-Methyl-2-oxopentanoic acid. (R)-2,3-Dihydroxy-3-methylpentanoate <=> (S)-3-Methyl-2-oxopentanoic acid + H2O (R05070, EC 4.2.1.9). Catalysed by dihydroxy-acid dehydratase: ilvD.
Step 10: (S)-3-Methyl-2-oxopentanoic acid <=> L-Isoleucine. L-Isoleucine + 2-Oxoglutarate <=> (S)-3-Methyl-2-oxopentanoic acid + L-Glutamate (R02199, EC 2.6.1.42). Catalysed by branched-chain amino acid aminotransferase: P8A21_06730, P8A21_28405.

## Reaction sequence 2
Step 1: L-Aspartate => 4-Phospho-L-aspartate. ATP + L-Aspartate <=> ADP + 4-Phospho-L-aspartate (R00480, EC 2.7.2.4). Catalysed by aspartate kinase: P8A21_18260.
Step 2: 4-Phospho-L-aspartate => L-Aspartate 4-semialdehyde. L-Aspartate 4-semialdehyde + Orthophosphate + NADP+ <=> 4-Phospho-L-aspartate + NADPH + H+ (R02291, EC 1.2.1.11). Catalysed by aspartate-semialdehyde dehydrogenase: P8A21_12770, P8A21_18255.
Step 3: L-Aspartate 4-semialdehyde => (2S,4S)-4-Hydroxy-2,3,4,5-tetrahydrodipicolinate. L-Aspartate 4-semialdehyde + Pyruvate <=> (2S,4S)-4-Hydroxy-2,3,4,5-tetrahydrodipicolinate + H2O (R10147, EC 4.3.3.7). Catalysed by 4-hydroxy-tetrahydrodipicolinate synthase: P8A21_00295, P8A21_08905, dapA (P8A21_08970), dapA (P8A21_29585), P8A21_31800, P8A21_31870.
Step 4: (2S,4S)-4-Hydroxy-2,3,4,5-tetrahydrodipicolinate => 2,3,4,5-Tetrahydrodipicolinate. 2,3,4,5-Tetrahydrodipicolinate + NAD+ + H2O <=> (2S,4S)-4-Hydroxy-2,3,4,5-tetrahydrodipicolinate + NADH + H+ (R04198, EC 1.17.1.8). Catalysed by 4-hydroxy-tetrahydrodipicolinate reductase: dapB (P8A21_29560). Alternatively: 2,3,4,5-Tetrahydrodipicolinate + NADP+ + H2O <=> (2S,4S)-4-Hydroxy-2,3,4,5-tetrahydrodipicolinate + NADPH + H+ (R04199, EC 1.17.1.8). Catalysed by 4-hydroxy-tetrahydrodipicolinate reductase: dapB.
Step 5: 2,3,4,5-Tetrahydrodipicolinate => N-Succinyl-2-L-amino-6-oxoheptanedioate. Succinyl-CoA + 2,3,4,5-Tetrahydrodipicolinate + H2O <=> CoA + N-Succinyl-2-L-amino-6-oxoheptanedioate (R04365, EC 2.3.1.117). Catalysed by 2,3,4,5-tetrahydropyridine-2,6-dicarboxylate N-succinyltransferase: dapD (P8A21_08975).
Step 6: N-Succinyl-2-L-amino-6-oxoheptanedioate => N-Succinyl-LL-2,6-diaminoheptanedioate. N-Succinyl-LL-2,6-diaminoheptanedioate + 2-Oxoglutarate <=> N-Succinyl-2-L-amino-6-oxoheptanedioate + L-Glutamate (R04475, EC 2.6.1.17). Catalysed by acetylornithine/N-succinyldiaminopimelate aminotransferase: P8A21_06930; N-succinyldiaminopimelate aminotransferase: P8A21_18460.
Step 7: N-Succinyl-LL-2,6-diaminoheptanedioate => LL-2,6-Diaminoheptanedioate. N-Succinyl-LL-2,6-diaminoheptanedioate + H2O <=> Succinate + LL-2,6-Diaminoheptanedioate (R02734, EC 3.5.1.18). Catalysed by succinyl-diaminopimelate desuccinylase: dapE (P8A21_26340).
Step 8: LL-2,6-Diaminoheptanedioate <=> meso-2,6-Diaminoheptanedioate (R02735, EC 5.1.1.7). Catalysed by diaminopimelate epimerase: dapF (P8A21_29820).
Step 9: meso-2,6-Diaminoheptanedioate => L-Lysine. meso-2,6-Diaminoheptanedioate <=> L-Lysine + CO2 (R00451, EC 4.1.1.20). Catalysed by diaminopimelate decarboxylase: P8A21_14380, lysA (P8A21_27395), P8A21_27935, lysA (P8A21_30940), P8A21_36165.

## Reaction sequence 3
Step 1: 5-Phospho-alpha-D-ribose 1-diphosphate => 1-(5-Phospho-D-ribosyl)-ATP. 1-(5-Phospho-D-ribosyl)-ATP + Diphosphate <=> ATP + 5-Phospho-alpha-D-ribose 1-diphosphate (R01071, EC 2.4.2.17). Catalysed by ATP phosphoribosyltransferase: hisG (P8A21_06145).
Step 2: 1-(5-Phospho-D-ribosyl)-ATP => Phosphoribosyl-AMP. 1-(5-Phospho-D-ribosyl)-ATP + H2O <=> Phosphoribosyl-AMP + Diphosphate (R04035, EC 3.6.1.31). Catalysed by phosphoribosyl-ATP pyrophosphohydrolase: P8A21_06150.
Step 3: Phosphoribosyl-AMP => 5-(5-Phospho-D-ribosylaminoformimino)-1-(5-phosphoribosyl)-imidazole-4-carboxamide. Phosphoribosyl-AMP + H2O <=> 5-(5-Phospho-D-ribosylaminoformimino)-1-(5-phosphoribosyl)-imidazole-4-carboxamide (R04037, EC 3.5.4.19). Catalysed by phosphoribosyl-AMP cyclohydrolase: hisI (P8A21_09740).
Step 4: 5-(5-Phospho-D-ribosylaminoformimino)-1-(5-phosphoribosyl)-imidazole-4-carboxamide <=> N-(5'-Phospho-D-1'-ribulosylformimino)-5-amino-1-(5''-phospho-D-ribosyl)-4-imidazolecarboxamide (R04640, EC 5.3.1.16). Catalysed by phosphoribosyl isomerase A: priA (P8A21_09795).
Step 5: N-(5'-Phospho-D-1'-ribulosylformimino)-5-amino-1-(5''-phospho-D-ribosyl)-4-imidazolecarboxamide => D-erythro-1-(Imidazol-4-yl)glycerol 3-phosphate. N-(5'-Phospho-D-1'-ribulosylformimino)-5-amino-1-(5''-phospho-D-ribosyl)-4-imidazolecarboxamide + L-Glutamine <=> D-erythro-1-(Imidazol-4-yl)glycerol 3-phosphate + 1-(5'-Phosphoribosyl)-5-amino-4-imidazolecarboxamide + L-Glutamate (R04558, EC 4.3.2.10). Catalysed by imidazole glycerol-phosphate synthase subunit HisF: hisF (P8A21_09785); imidazole glycerol-phosphate synthase subunit HisH: hisH (P8A21_09800).
Step 6: D-erythro-1-(Imidazol-4-yl)glycerol 3-phosphate => 3-(Imidazol-4-yl)-2-oxopropyl phosphate. D-erythro-1-(Imidazol-4-yl)glycerol 3-phosphate <=> 3-(Imidazol-4-yl)-2-oxopropyl phosphate + H2O (R03457, EC 4.2.1.19). Catalysed by imidazoleglycerol-phosphate dehydratase: hisB (P8A21_09810).
Step 7: 3-(Imidazol-4-yl)-2-oxopropyl phosphate => L-Histidinol phosphate. L-Histidinol phosphate + 2-Oxoglutarate <=> 3-(Imidazol-4-yl)-2-oxopropyl phosphate + L-Glutamate (R03243, EC 2.6.1.9). Catalysed by histidinol-phosphate aminotransferase: P8A21_09815, hisC (P8A21_19940).
Step 8: L-Histidinol phosphate => L-Histidinol. L-Histidinol phosphate + H2O <=> L-Histidinol + Orthophosphate (R03013, EC 3.1.3.15). Catalysed by histidinol-phosphatase: hisN (P8A21_26755).
Step 9: L-Histidinol => L-Histidinal. L-Histidinol + NAD+ <=> L-Histidinal + NADH + H+ (R03012, EC 1.1.1.23). Catalysed by histidinol dehydrogenase: hisD (P8A21_09820).
Step 10: L-Histidinal => L-Histidine. L-Histidinal + H2O + NAD+ <=> L-Histidine + NADH + H+ (R01163, EC 1.1.1.23). Catalysed by histidinol dehydrogenase: hisD.

## Reaction sequence 4
Step 1: Chorismate => Anthranilate. Chorismate + Ammonia <=> Anthranilate + Pyruvate + H2O (R00985, EC 4.1.3.27). Catalysed by anthranilate synthase component I: P8A21_09735, P8A21_17195; anthranilate synthase component II: P8A21_17190. Alternatively: Chorismate + L-Glutamine <=> Anthranilate + Pyruvate + L-Glutamate (R00986, EC 4.1.3.27). Catalysed by anthranilate synthase component I: P8A21_09735, P8A21_17195; anthranilate synthase component II: P8A21_17190.
Step 2: Anthranilate => N-(5-Phospho-D-ribosyl)anthranilate. N-(5-Phospho-D-ribosyl)anthranilate + Diphosphate <=> Anthranilate + 5-Phospho-alpha-D-ribose 1-diphosphate (R01073, EC 2.4.2.18). Catalysed by anthranilate phosphoribosyltransferase: trpD (P8A21_10280), trpD (P8A21_17250).
Step 3: N-(5-Phospho-D-ribosyl)anthranilate <=> 1-(2-Carboxyphenylamino)-1-deoxy-D-ribulose 5-phosphate (R03509, EC 5.3.1.24). Catalysed by phosphoribosylanthranilate isomerase: P8A21_17165; phosphoribosyl isomerase A: priA.
Step 4: 1-(2-Carboxyphenylamino)-1-deoxy-D-ribulose 5-phosphate => Indoleglycerol phosphate. 1-(2-Carboxyphenylamino)-1-deoxy-D-ribulose 5-phosphate <=> Indoleglycerol phosphate + CO2 + H2O (R03508, EC 4.1.1.48). Catalysed by indole-3-glycerol phosphate synthase: trpC (P8A21_09715), P8A21_17245.
Step 5: Indoleglycerol phosphate => L-Tryptophan. L-Serine + Indoleglycerol phosphate <=> L-Tryptophan + D-Glyceraldehyde 3-phosphate + H2O (R02722, EC 4.2.1.20). Catalysed by tryptophan synthase alpha chain: trpA (P8A21_09700), trpA (P8A21_17235); tryptophan synthase beta chain: trpB (P8A21_09705), trpB (P8A21_17240).

## Reaction sequence 5
Step 1: Glycerone phosphate <=> D-Glyceraldehyde 3-phosphate. D-Glyceraldehyde 3-phosphate <=> Glycerone phosphate (R01015, EC 5.3.1.1). Catalysed by triosephosphate isomerase (TIM): tpiA (P8A21_09130).
Step 2: D-Glyceraldehyde 3-phosphate <=> 3-Phospho-D-glyceroyl phosphate. D-Glyceraldehyde 3-phosphate + Orthophosphate + NAD+ <=> 3-Phospho-D-glyceroyl phosphate + NADH + H+ (R01061, EC 1.2.1.12). Catalysed by glyceraldehyde 3-phosphate dehydrogenase (phosphorylating): gap (P8A21_09140), P8A21_35695, gap (P8A21_37245).
Step 3: 3-Phospho-D-glyceroyl phosphate <=> 3-Phospho-D-glycerate. ATP + 3-Phospho-D-glycerate <=> ADP + 3-Phospho-D-glyceroyl phosphate (R01512, EC 2.7.2.3). Catalysed by phosphoglycerate kinase: P8A21_09135.
Step 4: 3-Phospho-D-glycerate <=> 2-Phospho-D-glycerate. 2-Phospho-D-glycerate <=> 3-Phospho-D-glycerate (R01518, EC 5.4.2.11). Catalysed by 2,3-bisphosphoglycerate-dependent phosphoglycerate mutase: P8A21_21735.
Step 5: 2-Phospho-D-glycerate <=> Phosphoenolpyruvate. 2-Phospho-D-glycerate <=> Phosphoenolpyruvate + H2O (R00658, EC 4.2.1.11). Catalysed by enolase 1/2/3: eno (P8A21_15280).
Step 6: Phosphoenolpyruvate => Pyruvate. ATP + Pyruvate <=> ADP + Phosphoenolpyruvate (R00200, EC 2.7.1.40). Catalysed by pyruvate kinase: pyk (P8A21_09485), pyk (P8A21_27720).

## Reaction sequence 6
Step 1: L-Aspartate => 4-Phospho-L-aspartate. Reaction R00480 (P8A21_18260), as in step 1 of reaction sequence 2.
Step 2: 4-Phospho-L-aspartate => L-Aspartate 4-semialdehyde. Reaction R02291 (P8A21_12770, P8A21_18255), as in step 2 of reaction sequence 2.
Step 3: L-Aspartate 4-semialdehyde => L-Homoserine. L-Homoserine + NAD+ <=> L-Aspartate 4-semialdehyde + NADH + H+ (R01773, EC 1.1.1.3). Catalysed by homoserine dehydrogenase: P8A21_27400. Alternatively: L-Homoserine + NADP+ <=> L-Aspartate 4-semialdehyde + NADPH + H+ (R01775, EC 1.1.1.3). Catalysed by homoserine dehydrogenase: P8A21_27400.
Step 4: L-Homoserine => O-Phospho-L-homoserine. ATP + L-Homoserine <=> ADP + O-Phospho-L-homoserine (R01771, EC 2.7.1.39). Catalysed by homoserine kinase: thrB (P8A21_27410); homoserine kinase type II: P8A21_13930.
Step 5: O-Phospho-L-homoserine => L-Threonine. O-Phospho-L-homoserine + H2O <=> L-Threonine + Orthophosphate (R01466, EC 4.2.3.1). Catalysed by threonine synthase: P8A21_13955, thrC (P8A21_21995), P8A21_25980, thrC (P8A21_27405).

## Reaction sequence 7
Step 1: L-Glutamate => N-Acetyl-L-glutamate. Acetyl-CoA + L-Glutamate <=> CoA + N-Acetyl-L-glutamate (R00259, EC 2.3.1.1). Catalysed by amino-acid N-acetyltransferase: P8A21_17615; glutamate N-acetyltransferase / amino-acid N-acetyltransferase: argJ (P8A21_06940); N-acetylglutamate synthase: P8A21_26315.
Step 2: N-Acetyl-L-glutamate => N-Acetyl-L-glutamate 5-phosphate. ATP + N-Acetyl-L-glutamate <=> ADP + N-Acetyl-L-glutamate 5-phosphate (R02649, EC 2.7.2.8). Catalysed by acetylglutamate kinase: argB (P8A21_02005), argB (P8A21_06935).
Step 3: N-Acetyl-L-glutamate 5-phosphate => N-Acetyl-L-glutamate 5-semialdehyde. N-Acetyl-L-glutamate 5-semialdehyde + Orthophosphate + NADP+ <=> N-Acetyl-L-glutamate 5-phosphate + NADPH + H+ (R03443, EC 1.2.1.38). Catalysed by N-acetyl-gamma-glutamyl-phosphate reductase: argC (P8A21_06945).
Step 4: N-Acetyl-L-glutamate 5-semialdehyde => N-Acetylornithine. N-Acetylornithine + 2-Oxoglutarate <=> N-Acetyl-L-glutamate 5-semialdehyde + L-Glutamate (R02283, EC 2.6.1.11). Catalysed by acetylornithine/N-succinyldiaminopimelate aminotransferase: P8A21_06930.
Step 5: N-Acetylornithine => L-Ornithine. N-Acetylornithine + L-Glutamate <=> L-Ornithine + N-Acetyl-L-glutamate (R02282, EC 2.3.1.35). Catalysed by glutamate N-acetyltransferase / amino-acid N-acetyltransferase: argJ.

## Reaction sequence 8
Step 1: D-Fructose 6-phosphate + D-Glyceraldehyde 3-phosphate <=> D-Erythrose 4-phosphate + D-Xylulose 5-phosphate (R01067, EC 2.2.1.1). Catalysed by transketolase: P8A21_04110, tkt (P8A21_09075), P8A21_35580.
Step 2: D-Erythrose 4-phosphate + D-Fructose 6-phosphate <=> Sedoheptulose 7-phosphate + D-Glyceraldehyde 3-phosphate. Sedoheptulose 7-phosphate + D-Glyceraldehyde 3-phosphate <=> D-Erythrose 4-phosphate + D-Fructose 6-phosphate (R08575, EC 2.2.1.2). Catalysed by transaldolase: tal (P8A21_09080).
Step 3: Sedoheptulose 7-phosphate + D-Glyceraldehyde 3-phosphate <=> D-Ribose 5-phosphate + D-Xylulose 5-phosphate (R01641, EC 2.2.1.1). Catalysed by transketolase: P8A21_04110, tkt, P8A21_35580.
Step 4: D-Xylulose 5-phosphate <=> D-Ribulose 5-phosphate. D-Ribulose 5-phosphate <=> D-Xylulose 5-phosphate (R01529, EC 5.1.3.1). Catalysed by ribulose-phosphate 3-epimerase: rpe (P8A21_06325).
Step 5: D-Ribulose 5-phosphate <=> D-Ribose 5-phosphate. D-Ribose 5-phosphate <=> D-Ribulose 5-phosphate (R01056, EC 5.3.1.6). Catalysed by ribose 5-phosphate isomerase B: P8A21_12715.

## Reaction sequence 9
Step 1: 3-Phospho-D-glycerate <=> 3-Phosphonooxypyruvate. 3-Phospho-D-glycerate + NAD+ <=> 3-Phosphonooxypyruvate + NADH + H+ (R01513, EC 1.1.1.95). Catalysed by D-3-phosphoglycerate dehydrogenase / 2-oxoglutarate reductase: serA (P8A21_28340).
Step 2: 3-Phosphonooxypyruvate <=> O-Phospho-L-serine. O-Phospho-L-serine + 2-Oxoglutarate <=> 3-Phosphonooxypyruvate + L-Glutamate (R04173, EC 2.6.1.52). Catalysed by phosphoserine aminotransferase: serC (P8A21_22605).
Step 3: O-Phospho-L-serine => L-Serine. O-Phospho-L-serine + H2O <=> L-Serine + Orthophosphate (R00582, EC 3.1.3.3). Catalysed by phosphoserine phosphatase: serB (P8A21_08365).

## Reaction sequence 10
Step 1: Oxaloacetate + Acetyl-CoA => Citrate. Citrate + CoA <=> Acetyl-CoA + H2O + Oxaloacetate (R00351, EC 2.3.3.1). Catalysed by citrate synthase: P8A21_13155, P8A21_22740, P8A21_30040, P8A21_30045.
Step 2: Citrate => Isocitrate. Citrate <=> cis-Aconitate + H2O (R01325, EC 4.2.1.3). Catalysed by aconitate hydratase A / 2-methylisocitrate dehydratase: acnA (P8A21_31100). Then: Isocitrate <=> cis-Aconitate + H2O (R01900, EC 4.2.1.3). Catalysed by aconitate hydratase A / 2-methylisocitrate dehydratase: acnA. Alternatively: Citrate <=> Isocitrate (R01324, EC 4.2.1.3). Catalysed by aconitate hydratase A / 2-methylisocitrate dehydratase: acnA.
Step 3: Isocitrate => 2-Oxoglutarate. Isocitrate + NADP+ <=> Oxalosuccinate + NADPH + H+ (R01899, EC 1.1.1.42). Catalysed by isocitrate dehydrogenase: P8A21_01470. Then: Oxalosuccinate <=> 2-Oxoglutarate + CO2 (R00268, EC 1.1.1.42). Catalysed by isocitrate dehydrogenase: P8A21_01470. Alternatively: Isocitrate + NADP+ <=> 2-Oxoglutarate + CO2 + NADPH + H+ (R00267, EC 1.1.1.42). Catalysed by isocitrate dehydrogenase: P8A21_01470.

## Reaction sequence 11
Step 1: L-Glutamate => L-Glutamyl 5-phosphate. ATP + L-Glutamate <=> ADP + L-Glutamyl 5-phosphate (R00239, EC 2.7.2.11). Catalysed by glutamate 5-kinase: proB (P8A21_12500).
Step 2: L-Glutamyl 5-phosphate => L-Glutamate 5-semialdehyde. L-Glutamate 5-semialdehyde + Orthophosphate + NADP+ <=> L-Glutamyl 5-phosphate + NADPH + H+ (R03313, EC 1.2.1.41). Catalysed by glutamate-5-semialdehyde dehydrogenase: P8A21_12490.
Step 3: L-Glutamate 5-semialdehyde => (S)-1-Pyrroline-5-carboxylate. L-Glutamate 5-semialdehyde <=> (S)-1-Pyrroline-5-carboxylate + H2O (R03314). Non-enzymatic.
Step 4: (S)-1-Pyrroline-5-carboxylate => L-Proline. L-Proline + NADP+ <=> (S)-1-Pyrroline-5-carboxylate + NADPH + H+ (R01251, EC 1.5.1.2). Catalysed by pyrroline-5-carboxylate reductase: proC (P8A21_17480), P8A21_25950.

## Reaction sequence 12
Step 1: Carbamoyl phosphate + L-Ornithine => L-Citrulline. Carbamoyl phosphate + L-Ornithine <=> Orthophosphate + L-Citrulline (R01398, EC 2.1.3.3). Catalysed by ornithine carbamoyltransferase: argF (P8A21_30765).
Step 2: L-Citrulline + L-Aspartate => N-(L-Arginino)succinate. ATP + L-Citrulline + L-Aspartate <=> AMP + Diphosphate + N-(L-Arginino)succinate (R01954, EC 6.3.4.5). Catalysed by argininosuccinate synthase: argG (P8A21_24185).
Step 3: N-(L-Arginino)succinate => L-Arginine + Fumarate. N-(L-Arginino)succinate <=> Fumarate + L-Arginine (R01086, EC 4.3.2.1). Catalysed by argininosuccinate lyase: argH (P8A21_06885).

## Reaction sequence 13
Step 1: L-Serine + L-Homocysteine => L-Cystathionine. L-Serine + L-Homocysteine <=> L-Cystathionine + H2O (R01290, EC 4.2.1.22). Catalysed by cystathionine beta-synthase: P8A21_15115.
Step 2: L-Cystathionine => L-Cysteine. L-Cystathionine + H2O <=> L-Cysteine + Ammonia + 2-Oxobutanoate (R01001, EC 4.4.1.1). Catalysed by cystathionine gamma-lyase: P8A21_19880.

## Reaction sequence 14 (genes listed for only part of it)
Step 1: L-Aspartate => 4-Phospho-L-aspartate. Reaction R00480 (P8A21_18260), as in step 1 of reaction sequence 2.
Step 2: 4-Phospho-L-aspartate => L-Aspartate 4-semialdehyde. Reaction R02291 (P8A21_12770, P8A21_18255), as in step 2 of reaction sequence 2.
Step 3: L-Aspartate 4-semialdehyde => L-Homoserine. Reaction R01773 (P8A21_27400), as in step 3 of reaction sequence 6. Alternatively: Reaction R01775 (P8A21_27400), as in step 3 of reaction sequence 6.
Step 4: L-Homoserine => O-Succinyl-L-homoserine. Reaction R01777. No gene is listed for this step.
Step 5: O-Succinyl-L-homoserine => L-Cystathionine. O-Succinyl-L-homoserine + L-Cysteine <=> L-Cystathionine + Succinate (R03260, EC 2.5.1.48). Catalysed by cystathionine gamma-synthase: P8A21_25245.
Step 6: From the product of step 3: L-Homoserine => O-Phospho-L-homoserine. Reaction R01771 (thrB, P8A21_13930), as in step 4 of reaction sequence 6.
Step 7: O-Phospho-L-homoserine => L-Cystathionine. Reaction R13363. No gene is listed for this step.
Step 8: L-Cystathionine => L-Homocysteine. L-Cystathionine + H2O <=> L-Homocysteine + Ammonia + Pyruvate (R01286, EC 4.4.1.13). Catalysed by cysteine-S-conjugate beta-lyase: P8A21_18425.
Step 9: L-Homocysteine => L-Methionine. 5-Methyltetrahydrofolate + L-Homocysteine <=> Tetrahydrofolate + L-Methionine (R00946, EC 2.1.1.13). Catalysed by 5-methyltetrahydrofolate--homocysteine methyltransferase: metH (P8A21_07460). Alternatively: 5-Methyltetrahydropteroyltri-L-glutamate + L-Homocysteine <=> Tetrahydropteroyltri-L-glutamate + L-Methionine (R04405, EC 2.1.1.14). Catalysed by 5-methyltetrahydropteroyltriglutamate--homocysteine methyltransferase: metE (P8A21_30945).

## Reaction sequence 15 (genes listed for only part of it)
Step 1: Phosphoenolpyruvate + D-Erythrose 4-phosphate => 2-Dehydro-3-deoxy-D-arabino-heptonate 7-phosphate. Phosphoenolpyruvate + D-Erythrose 4-phosphate + H2O <=> 2-Dehydro-3-deoxy-D-arabino-heptonate 7-phosphate + Orthophosphate (R01826, EC 2.5.1.54). Catalysed by 3-deoxy-7-phosphoheptulonate synthase: P8A21_10145.
Step 2: 2-Dehydro-3-deoxy-D-arabino-heptonate 7-phosphate => 3-Dehydroquinate. 2-Dehydro-3-deoxy-D-arabino-heptonate 7-phosphate <=> 3-Dehydroquinate + Orthophosphate (R03083, EC 4.2.3.4). Catalysed by shikimate kinase / 3-dehydroquinate synthase: aroB (P8A21_06445).
Step 3: 3-Dehydroquinate => 3-Dehydroshikimate. 3-Dehydroquinate <=> 3-Dehydroshikimate + H2O (R03084, EC 4.2.1.10). Catalysed by 3-dehydroquinate dehydratase II: aroQ (P8A21_06440), aroQ (P8A21_32925).
Step 4: 3-Dehydroshikimate => Shikimate. Reaction R02413. No gene is listed for this step.
Step 5: Shikimate => Shikimate 3-phosphate. ATP + Shikimate <=> ADP + Shikimate 3-phosphate (R02412, EC 2.7.1.71). Catalysed by shikimate kinase / 3-dehydroquinate synthase: aroB.
Step 6: Shikimate 3-phosphate => 5-O-(1-Carboxyvinyl)-3-phosphoshikimate. Phosphoenolpyruvate + Shikimate 3-phosphate <=> Orthophosphate + 5-O-(1-Carboxyvinyl)-3-phosphoshikimate (R03460, EC 2.5.1.19). Catalysed by 3-phosphoshikimate 1-carboxyvinyltransferase: aroA (P8A21_26775), aroA (P8A21_29350).
Step 7: 5-O-(1-Carboxyvinyl)-3-phosphoshikimate => Chorismate. 5-O-(1-Carboxyvinyl)-3-phosphoshikimate <=> Chorismate + Orthophosphate (R01714, EC 4.2.3.5). Catalysed by chorismate synthase: aroC (P8A21_06450).

## Reaction sequence 16
Step 1: Chorismate <=> Prephenate (R01715, EC 5.4.99.5). Catalysed by chorismate mutase: P8A21_09575; chorismate mutase: P8A21_24470, P8A21_38470; chorismate mutase: aroH (P8A21_08115).
Step 2: Prephenate => Phenylpyruvate. Prephenate <=> Phenylpyruvate + H2O + CO2 (R01373, EC 4.2.1.51). Catalysed by prephenate dehydratase: pheA (P8A21_20080).
Step 3: Phenylpyruvate => L-Phenylalanine. L-Phenylalanine + 2-Oxoglutarate <=> Phenylpyruvate + L-Glutamate (R00694, EC 2.6.1.1, 2.6.1.9). Catalysed by aspartate aminotransferase: P8A21_23700; histidinol-phosphate aminotransferase: P8A21_09815, hisC.

## Reaction sequence 17
Step 1: Chorismate => Prephenate. Reaction R01715 (P8A21_09575, P8A21_24470, P8A21_38470, aroH), as in step 1 of reaction sequence 16.
Step 2: Prephenate => 3-(4-Hydroxyphenyl)pyruvate. Prephenate + NAD+ <=> 3-(4-Hydroxyphenyl)pyruvate + CO2 + NADH + H+ (R01728, EC 1.3.1.12). Catalysed by prephenate dehydrogenase: P8A21_08110, P8A21_11055, P8A21_16225.
Step 3: 3-(4-Hydroxyphenyl)pyruvate => L-Tyrosine. L-Tyrosine + 2-Oxoglutarate <=> 3-(4-Hydroxyphenyl)pyruvate + L-Glutamate (R00734, EC 2.6.1.1, 2.6.1.9). Catalysed by aspartate aminotransferase: P8A21_23700; histidinol-phosphate aminotransferase: P8A21_09815, hisC.

## Reaction sequence 18 (genes listed for only part of it)
Step 1: Pyruvate => (R)-2-Methylmalate. Reaction R07399. No gene is listed for this step.
Step 2: (R)-2-Methylmalate => 2-Methylmaleate. (R)-2-Methylmalate <=> 2-Methylmaleate + H2O (R03896, EC 4.2.1.35). Catalysed by 3-isopropylmalate/(R)-2-methylmalate dehydratase large subunit: leuC (P8A21_28765); 3-isopropylmalate/(R)-2-methylmalate dehydratase small subunit: leuD (P8A21_28770).
Step 3: 2-Methylmaleate => D-erythro-3-Methylmalate. 2-Methylmaleate + H2O <=> D-erythro-3-Methylmalate (R03898, EC 4.2.1.35). Catalysed by 3-isopropylmalate/(R)-2-methylmalate dehydratase large subunit: leuC; 3-isopropylmalate/(R)-2-methylmalate dehydratase small subunit: leuD.
Step 4: D-erythro-3-Methylmalate => 2-Oxobutanoate. 2-Oxobutanoate + CO2 + NADH + H+ <=> D-erythro-3-Methylmalate + NAD+ (R00994, EC 1.1.1.85). Catalysed by 3-isopropylmalate dehydrogenase: P8A21_28400.

## Reaction sequence 19 (genes listed for only part of it)
Step 1: D-Ribulose 5-phosphate + Formaldehyde <=> D-arabino-Hex-3-ulose 6-phosphate. Reaction R05338. No gene is listed for this step.
Step 2: D-arabino-Hex-3-ulose 6-phosphate <=> D-Fructose 6-phosphate. Reaction R05339. No gene is listed for this step.
Step 3: D-Fructose 6-phosphate <=> D-Fructose 1,6-bisphosphate. ATP + D-Fructose 6-phosphate <=> ADP + D-Fructose 1,6-bisphosphate (R00756, EC 2.7.1.11). Catalysed by ATP-dependent phosphofructokinase / diphosphate-dependent phosphofructokinase: P8A21_04610, P8A21_10165, P8A21_27735.
Step 4: D-Fructose 1,6-bisphosphate <=> D-Glyceraldehyde 3-phosphate. D-Fructose 1,6-bisphosphate <=> Glycerone phosphate + D-Glyceraldehyde 3-phosphate (R01068, EC 4.1.2.13). Catalysed by fructose-bisphosphate aldolase, class II: fbaA (P8A21_18430), P8A21_21945.

## Further reactions
- L-Threonine => 2-Oxobutanoate. L-Threonine <=> 2-Oxobutanoate + Ammonia (R00996, EC 4.3.1.19). Catalysed by threonine dehydratase: ilvA (P8A21_25280).
- L-Methionine => S-Adenosyl-L-methionine. Orthophosphate + Diphosphate + S-Adenosyl-L-methionine <=> ATP + L-Methionine + H2O (R00177, EC 2.5.1.6). Catalysed by S-adenosylmethionine synthetase: metK (P8A21_06350).
- L-Arginine => L-Ornithine + Urea. L-Arginine + H2O <=> L-Ornithine + Urea (R00551, EC 3.5.3.1). Catalysed by arginase: P8A21_34240.
- L-Arogenate => L-Phenylalanine. L-Arogenate <=> L-Phenylalanine + H2O + CO2 (R00691, EC 4.2.1.51). Catalysed by prephenate dehydratase: pheA.
- D-Ribose 5-phosphate => 5-Phospho-alpha-D-ribose 1-diphosphate. ATP + D-Ribose 5-phosphate <=> AMP + 5-Phospho-alpha-D-ribose 1-diphosphate (R01049, EC 2.7.6.1). Catalysed by ribose-phosphate pyrophosphokinase: P8A21_15500.
- L-Aspartate 4-semialdehyde => L-2,4-Diaminobutanoate. L-Glutamate + L-Aspartate 4-semialdehyde <=> 2-Oxoglutarate + L-2,4-Diaminobutanoate (R06977, EC 2.6.1.76). Catalysed by diaminobutyrate-2-oxoglutarate transaminase: ectB (P8A21_08710), P8A21_29850.
- Pyruvate => Oxaloacetate. ATP + Pyruvate + HCO3- <=> ADP + Orthophosphate + Oxaloacetate (R00344, EC 6.4.1.1). Catalysed by pyruvate carboxylase: P8A21_38440.
- 3-Methyl-2-oxobutanoic acid => alpha-Isopropylmalate. alpha-Isopropylmalate + CoA <=> Acetyl-CoA + 3-Methyl-2-oxobutanoic acid + H2O (R01213, EC 2.3.3.13). Catalysed by 2-isopropylmalate synthase: leuA (P8A21_12210), P8A21_13540, cimA (P8A21_28435).
- alpha-Isopropylmalate => (2R,3S)-3-Isopropylmalate. (2R,3S)-3-Isopropylmalate <=> alpha-Isopropylmalate (R10170, EC 4.2.1.33). Catalysed by 3-isopropylmalate/(R)-2-methylmalate dehydratase large subunit: leuC; 3-isopropylmalate/(R)-2-methylmalate dehydratase small subunit: leuD.
- (2R,3S)-3-Isopropylmalate => 4-Methyl-2-oxopentanoate. (2R,3S)-3-Isopropylmalate + NAD+ <=> 4-Methyl-2-oxopentanoate + CO2 + NADH + H+ (R10052, EC 1.1.1.85). Catalysed by 3-isopropylmalate dehydrogenase: P8A21_28400.
- L-Aspartate <=> Oxaloacetate. L-Aspartate + 2-Oxoglutarate <=> Oxaloacetate + L-Glutamate (R00355, EC 2.6.1.1). Catalysed by aspartate aminotransferase: P8A21_23700.
- L-Aspartate => L-Alanine. L-Aspartate <=> L-Alanine + CO2 (R00397, EC 4.1.1.12). Catalysed by aspartate 4-decarboxylase: P8A21_13530.
- L-Glutamate => L-Glutamine. ATP + L-Glutamate + Ammonia <=> ADP + Orthophosphate + L-Glutamine (R00253, EC 6.3.1.2). Catalysed by glutamine synthetase: P8A21_04180, P8A21_07130, glnA (P8A21_10525), glnII (P8A21_10580), glnA (P8A21_10770).
- L-Glutamine => L-Glutamate. 2 L-Glutamate + NADP+ <=> L-Glutamine + 2-Oxoglutarate + NADPH + H+ (R00114, EC 1.4.1.13). Catalysed by glutamate synthase (NADPH) large chain: gltB (P8A21_09645); glutamate synthase (NADPH) small chain: P8A21_09640.
- L-Threonine <=> Glycine. L-Threonine <=> Glycine + Acetaldehyde (R00751, EC 4.1.2.48). Catalysed by threonine aldolase: P8A21_03265.
- Glycine <=> L-Serine. 5,10-Methylenetetrahydrofolate + Glycine + H2O <=> Tetrahydrofolate + L-Serine (R00945, EC 2.1.2.1). Catalysed by glycine hydroxymethyltransferase: glyA (P8A21_02835), glyA (P8A21_27375), glyA (P8A21_27450), glyA (P8A21_28100).
- L-Serine => Pyruvate. L-Serine <=> Pyruvate + Ammonia (R00220, EC 4.3.1.17, 4.3.1.19). Catalysed by L-serine dehydratase: P8A21_28095; threonine dehydratase: ilvA.
- 2-Oxoglutarate <=> L-Glutamate. L-Alanine + 2-Oxoglutarate <=> Pyruvate + L-Glutamate (R00258, EC 2.6.1.2). Catalysed by alanine-synthesizing transaminase: P8A21_09280, P8A21_25350.
- (S)-1-Pyrroline-5-carboxylate => L-Proline. L-Proline + NAD+ <=> (S)-1-Pyrroline-5-carboxylate + NADH + H+ (R01248, EC 1.5.1.2). Catalysed by pyrroline-5-carboxylate reductase: proC, P8A21_25950.
- L-Histidinol => L-Histidine. L-Histidinol + 2 NAD+ + H2O <=> L-Histidine + 2 NADH + 2 H+ (R01158, EC 1.1.1.23). Catalysed by histidinol dehydrogenase: hisD.
- L-Leucine <=> 4-Methyl-2-oxopentanoate. L-Leucine + 2-Oxoglutarate <=> 4-Methyl-2-oxopentanoate + L-Glutamate (R01090, EC 2.6.1.42). Catalysed by branched-chain amino acid aminotransferase: P8A21_06730, P8A21_28405.

The pathway described above: Biosynthesis of amino acids - Streptomyces poriferorum
KEGG pathway spof01230
Class: Pathway map

This map presents a modular architecture of the biosynthesis pathways of twenty amino acids, which may be viewed as consisting of the core part and its extensions. The core part is the KEGG module for conversion of three-carbon compounds from glyceraldehyde-3P to pyruvate, together with the pathways around serine and glycine. This KEGG module is the most conserved one in the KEGG MODULE database and is found in almost all the completely sequenced genomes. The extensions are the pathways containing the reaction modules RM001, RM033, RM032, and RM002 for biosynthesis of branched-chain amino acids (left) and basic amino acids (bottom), and the pathways for biosynthesis of histidine and aromatic amino acids (top right). It is interesting to note that the so-called essential amino acids that cannot be synthesized in human and other organisms generally appear in these extensions. Furthermore, the bottom extension of basic amino acids appears to be most divergent containing multiple pathways for lysine biosynthesis and multiple gene sets for arginine biosynthesis.

## Modules complete in this genome
- Valine/isoleucine biosynthesis, pyruvate => valine / 2-oxobutanoate => isoleucine (M00019)
- Serine biosynthesis, glycerate-3P => serine (M00020)
- Tryptophan biosynthesis, chorismate => tryptophan (M00023)
- Histidine biosynthesis, PRPP => histidine (M00026)
- Ornithine biosynthesis, glutamate => ornithine (M00028)
- Ectoine biosynthesis, aspartate => ectoine (M00033)
- Cysteine biosynthesis, homocysteine + serine => cysteine (M00338)
- Citrate cycle, first carbon oxidation, oxaloacetate => 2-oxoglutarate (M00010)
- Glycolysis, core module involving three-carbon compounds (M00002)
- PRPP biosynthesis, ribose-5P => PRPP (M00005)
- Pentose phosphate pathway, non-oxidative phase, fructose-6P => ribose-5P (M00007)
- Proline biosynthesis, glutamate => proline (M00015)
- Lysine biosynthesis, succinyl-DAP pathway, aspartate => lysine (M00016)
- Threonine biosynthesis, aspartate => homoserine => threonine (M00018)
- Isoleucine biosynthesis, threonine => 2-oxobutanoate => isoleucine (M00570)
- Leucine biosynthesis, 2-oxoisovalerate => 2-oxoisocaproate (M00432)
- Arginine biosynthesis, ornithine => arginine (M00844)
